One subsystem of iEKO11_1354 (pascalaldo/bigg_models_data), a genome-scale metabolic model of an organism or community that the file does not name: 25 reactions and 22 genes.
The model file names no subsystems; reactions are grouped by the subsystem or pathway that their identifiers have in BiGG, VMH, KEGG or MetaCyc, so a group may be only a fragment of its pathway.

1. phosphoribosylaminoimidazole carboxylase (mutase rxn), EC 5.4.99.18
   5-amino-1-(5-phospho-D-ribosyl)imidazole-4-carboxylate ⇌ 5-phosphoribosyl-5-carboxyaminoimidazole  (cytosol)
   Genes: EKO11_3324

2. aspartate carbamoyltransferase, EC 2.1.3.2
   L-Aspartate + Carbamoyl phosphate → N-Carbamoyl-L-aspartate + H+ + Phosphate  (cytosol)
   Genes: (EKO11_4067 and EKO11_4066) or EKO11_4066

3. dihydroorotase, EC 3.5.2.3
   (S)-Dihydroorotate + H2O ⇌ N-Carbamoyl-L-aspartate + H+  (cytosol)
   Genes: EKO11_2771

4. CTP synthase (glutamine), EC 6.3.4.2
   ATP + L-Glutamine + H2O + UTP → ADP + CTP + L-Glutamate + 2 H+ + Phosphate  (cytosol)
   Genes: EKO11_0988

5. dihydoorotic acid dehydrogenase (quinone8)
   (S)-Dihydroorotate + Ubiquinone-8 → Orotate + Ubiquinol-8  (cytosol)
   Genes: EKO11_2885

6. orotate phosphoribosyltransferase, EC 2.4.2.10
   Orotidine 5'-phosphate + Diphosphate ⇌ Orotate + 5-Phospho-alpha-D-ribose 1-diphosphate  (cytosol)
   Genes: EKO11_0081

7. glutamine phosphoribosyldiphosphate amidotransferase, EC 2.4.2.14
   L-Glutamine + H2O + 5-Phospho-alpha-D-ribose 1-diphosphate → L-Glutamate + Diphosphate + 5-Phospho-beta-D-ribosylamine  (cytosol)
   Genes: EKO11_1453

8. phosphoribosylglycinamide synthase, EC 6.3.4.13
   ATP + Glycine + 5-Phospho-beta-D-ribosylamine ⇌ ADP + N1-(5-Phospho-D-ribosyl)glycinamide + H+ + Phosphate  (cytosol)
   Genes: EKO11_4315

9. phosphoribosylglycinamide formyltransferase, EC 2.1.2.2
   10-Formyltetrahydrofolate + N1-(5-Phospho-D-ribosyl)glycinamide ⇌ N2-Formyl-N1-(5-phospho-D-ribosyl)glycinamide + H+ + 5,6,7,8-Tetrahydrofolate  (cytosol)
   Genes: EKO11_1234

10. phosphoribosylformylglycinamidine synthase, EC 6.3.5.3
   ATP + N2-Formyl-N1-(5-phospho-D-ribosyl)glycinamide + L-Glutamine + H2O → ADP + 2-(Formamido)-N1-(5-phospho-D-ribosyl)acetamidine + L-Glutamate + H+ + Phosphate  (cytosol)
   Genes: EKO11_1176

11. phosphoribosylaminoimidazole synthase, EC 6.3.3.1
   ATP + 2-(Formamido)-N1-(5-phospho-D-ribosyl)acetamidine → ADP + 5-amino-1-(5-phospho-D-ribosyl)imidazole + 2 H+ + Phosphate  (cytosol)
   Genes: EKO11_1235

12. phosphoribosylaminoimidazole carboxylase, EC 6.3.4.18
   5-amino-1-(5-phospho-D-ribosyl)imidazole + ATP + Bicarbonate → 5-phosphoribosyl-5-carboxyaminoimidazole + ADP + H+ + Phosphate  (cytosol)
   Genes: EKO11_3325

13. phosphoribosylaminoimidazolecarboxamide formyltransferase, EC 2.1.2.3
   10-Formyltetrahydrofolate + 5-Amino-1-(5-Phospho-D-ribosyl)imidazole-4-carboxamide ⇌ 5-Formamido-1-(5-phospho-D-ribosyl)imidazole-4-carboxamide + 5,6,7,8-Tetrahydrofolate  (cytosol)
   Genes: EKO11_4314

14. IMP cyclohydrolase, EC 2.1.2.3, 3.5.4.10
   H2O + IMP ⇌ 5-Formamido-1-(5-phospho-D-ribosyl)imidazole-4-carboxamide  (cytosol)
   Genes: EKO11_4314

15. GAR transformylase-T, EC 2.1.2, 2.1.2.-
   ATP + Formate + N1-(5-Phospho-D-ribosyl)glycinamide → ADP + N2-Formyl-N1-(5-phospho-D-ribosyl)glycinamide + H+ + Phosphate  (cytosol)
   Genes: EKO11_1921

16. dihydroorotic acid (menaquinone-8)
   (S)-Dihydroorotate + Menaquinone 8 → Menaquinol 8 + Orotate  (cytosol)
   Genes: EKO11_2885

17. orotidine-5'-phosphate decarboxylase, EC 4.1.1.23
   H+ + Orotidine 5'-phosphate → CO2 + UMP  (cytosol)
   Genes: EKO11_2570

18. phosphoribosylaminoimidazolesuccinocarboxamide synthase, EC 6.3.2.6
   5-amino-1-(5-phospho-D-ribosyl)imidazole-4-carboxylate + L-Aspartate + ATP → (S)-2-[5-Amino-1-(5-phospho-D-ribosyl)imidazole-4-carboxamido]succinate + ADP + H+ + Phosphate  (cytosol)
   Genes: EKO11_1259

19. adenylosuccinate lyase, EC 4.3.2.2
   (S)-2-[5-Amino-1-(5-phospho-D-ribosyl)imidazole-4-carboxamido]succinate ⇌ 5-Amino-1-(5-Phospho-D-ribosyl)imidazole-4-carboxamide + Fumarate  (cytosol)
   Genes: EKO11_2703

20. adenylsuccinate lyase, EC 4.3.2.2
   N6-(1,2-Dicarboxyethyl)-AMP ⇌ AMP + Fumarate  (cytosol)
   Genes: EKO11_2703

21. Fumarate dependent DHORD, EC 1.3.98.1
   (S)-Dihydroorotate + Fumarate → Orotate + Succinate  (cytosol)

22. adenylosuccinate synthase, EC 6.3.4.4
   L-Aspartate + GTP + IMP → N6-(1,2-Dicarboxyethyl)-AMP + GDP + 2 H+ + Phosphate  (cytosol)
   Genes: EKO11_4135

23. GMP reductase, EC 1.7.1.7
   GMP + 2 H+ + NADPH → IMP + NADP+ + Ammonium  (cytosol)
   Genes: EKO11_3811

24. IMP dehydrogenase, EC 1.1.1.205
   H2O + IMP + NAD+ → H+ + NADH + Xanthosine 5'-phosphate  (cytosol)
   Genes: EKO11_1225

25. GMP synthase, EC 6.3.5.2
   ATP + L-Glutamine + H2O + Xanthosine 5'-phosphate → AMP + L-Glutamate + GMP + 2 H+ + Diphosphate  (cytosol)
   Genes: EKO11_1226

Genes: EKO11_2703, EKO11_4135, EKO11_4314, EKO11_3325, EKO11_3324, EKO11_4067, EKO11_4066, EKO11_0988, EKO11_2885, EKO11_2771, EKO11_1234, EKO11_1921, EKO11_1453, EKO11_3811, EKO11_1226, EKO11_1225, EKO11_2570, EKO11_0081, EKO11_4315, EKO11_1235, EKO11_1259, EKO11_1176

Subsystem: Purine and Pyrimidine Biosynthesis